SRR9275564.asm1 (Gibbons-Lab/2021_microbiome_course_data): Anaplerotic Reactions
Organism: an organism or community that the file does not name
4 reactions and 4 genes.
The model file names no subsystems; reactions are grouped by the subsystem or pathway that their identifiers have in BiGG, VMH, KEGG or MetaCyc, so a group may be only a fragment of its pathway.

1. Malic enzyme (NAD) (ME1), EC 1.1.1.38, 1.1.1.39
   L-Malate + NAD+ -> CO2 + NADH + Pyruvate  (cytosol)
   Genes: k141_225_184
   Rhea 12653, 12654; KEGG R00214; MetaNetX MNXR101446

2. Malic enzyme (NADP) (ME2), EC 1.1.1.40
   L-Malate + NADP+ -> CO2 + NADPH + Pyruvate  (cytosol)
   Genes: k141_225_184
   Rhea 18253, 18254; KEGG R00216; MetaNetX MNXR101443

3. Inorganic diphosphatase (PPA), EC 3.6.1.1
   H2O + Diphosphate -> H+ + 2 Phosphate  (cytosol)
   Genes: k141_199_36 or k141_225_224
   Rhea 24576, 24577; KEGG R00004; MetaNetX MNXR100808

4. Phosphoenolpyruvate carboxykinase (PPCK), EC 4.1.1.49
   ATP + Oxaloacetate -> ADP + CO2 + Phosphoenolpyruvate  (cytosol)
   Genes: k141_180_91
   Rhea 18617, 18618; KEGG R00341; MetaNetX MNXR103099

Genes: k141_225_184, k141_199_36, k141_225_224, k141_180_91